Fructose and mannose metabolism in Photobacterium profundum SS9
Subsystem of Path2Models BMID000000140369, a genome-scale metabolic model of Photobacterium profundum SS9. It holds 15 reactions and 19 genes.
The model assigns no subsystems; reactions are grouped by the KEGG pathway of their KEGG reaction, so a group may be only a fragment of its pathway. Arrows are two-way because the pipeline did not curate directions.

1. D-fructose-1,6-bisphosphate D-glyceraldehyde-3-phosphate-lyase (glycerone-phosphate-forming), EC 4.1.2.13
   D-fructofuranose 1,6-bisphosphate(4-) <-> D-glyceraldehyde 3-phosphate + glycerone phosphate  (intracellular)
   Genes: PBPRA3130 or PBPRB0466

2. D-glyceraldehyde-3-phosphate aldose-ketose-isomerase, EC 5.3.1.1
   glycerone phosphate <-> D-glyceraldehyde 3-phosphate  (intracellular)
   Genes: PBPRA0235

3. D-Fructose 1-phosphate D-glyceraldehyde-3-phosphate-lyase, EC 4.1.2.13
   D-glyceraldehyde + glycerone phosphate <-> D-fructofuranose 1-phosphate(2-)  (intracellular)
   Genes: PBPRA3130 or PBPRB0466

4. Protein-N(pai)-phosphohistidine:sugar N(pai)-phosphotransferase, EC 2.7.1.69
   2 H(+) + Protein histidine + D-fructofuranose 1-phosphate(2-) <-> beta-D-fructofuranose + Protein N(pi)-phospho-L-histidine  (intracellular)
   Genes: PBPRA1573 or PBPRA1575 or PBPRA2715 or PBPRA2719 or PBPRB0217

5. Protein-N(pai)-phosphohistidine:sugar N(pai)-phosphotransferase, EC 2.7.1.69
   2 H(+) + Protein histidine + D-sorbitol-6-phosphate <-> D-mannitol + Protein N(pi)-phospho-L-histidine  (intracellular)
   Genes: PBPRB0363

6. alpha-D-Glucose aldose-ketose-isomerase, EC 5.3.1.5
   alpha-D-glucose <-> beta-D-fructofuranose  (intracellular)
   Genes: PBPRA0457

7. ATP:D-fructose 1-phosphotransferase, EC 2.7.1.3
   H(+) + ADP + D-fructofuranose 1-phosphate(2-) <-> beta-D-fructofuranose + ATP  (intracellular)
   Genes: PBPRA1573 or PBPRA1575 or PBPRA2715 or PBPRA2719 or PBPRB0217

8. ATP:D-fructose-1-phosphate 6-phosphotransferase, EC 2.7.1.56
   H(+) + D-fructofuranose 1,6-bisphosphate(4-) + ADP <-> ATP + D-fructofuranose 1-phosphate(2-)  (intracellular)
   Genes: PBPRA1574

9. ATP:D-fructose-6-phosphate 1-phosphotransferase, EC 2.7.1.11
   H(+) + D-fructofuranose 1,6-bisphosphate(4-) + ADP <-> ATP + beta-D-fructofuranose 6-phosphate(2-)  (intracellular)
   Genes: PBPRA0234 or PBPRA0240 or PBPRA0384

10. D-Fructose-1,6-bisphosphate 1-phosphohydrolase, EC 3.1.3.11
   H2O + D-fructofuranose 1,6-bisphosphate(4-) <-> beta-D-fructofuranose 6-phosphate(2-) + phosphate  (intracellular)
   Genes: PBPRA0240 or PBPRA0384 or PBPRA0234

11. D-Mannitol-1-phosphate:NAD+ 5-oxidoreductase, EC 1.1.1.140, 1.1.1.17
   H(+) + NADH(2-) + beta-D-fructofuranose 6-phosphate(2-) <-> NAD(+) + D-sorbitol-6-phosphate  (intracellular)
   Genes: PBPRB0362

12. D-mannose-6-phosphate aldose-ketose-isomerase, EC 5.3.1.8
   beta-D-fructofuranose 6-phosphate(2-) <-> D-mannopyranose 6-phosphate(2-)  (intracellular)
   Genes: PBPRA2716

13. D-mannose 6-phosphate 1,6-phosphomutase, EC 5.4.2.8
   alpha-D-mannose 1-phosphate(2-) <-> D-mannopyranose 6-phosphate(2-)  (intracellular)
   Genes: PBPRB0614

14. diphosphate:D-fructose-6-phosphate 1-phosphotransferase, EC 2.7.1.90
   H(+) + D-fructofuranose 1,6-bisphosphate(4-) + phosphate <-> diphosphate(3-) + beta-D-fructofuranose 6-phosphate(2-)  (intracellular)
   Genes: PBPRA0234 or PBPRA0240 or PBPRA0384

15. R03234, EC 1.1.1.-
   H(+) + NADPH + L-sorbose 1-phosphate <-> D-glucitol 6-phosphate + NADP(+)  (intracellular)
   Genes: PBPRA2418 or PBPRB0860